Oscillatoria-nigro-viridis (paromita98/RECONSTRUCTION-OF-GENOME-SCALE-METABOLIC-MODEL): glucosinolate biosynthesis from hexahomomethionine
Organism: an organism or community that the file does not name
7 reactions and 2 genes.

1. L-Cysteine hydrogen-sulfide-lyase (deaminating; pyruvate-forming) (rxn00566_c0), EC 4.4.1.1, 4.4.1.28
   H2O + L-Cysteine → H+ + NH3 + Pyruvate + H2S  (cytosol)
   Genes: NC_019729_1_3553033_3553962 or NC_019729_1_5587316_5586384
   KEGG R00782; MetaNetX MNXR96994

2. L-Cystine L-Cysteine-lyase (deaminating) (rxn01735_c0), EC 4.4.1.13, 4.4.1.6, 4.4.1.8
   H2O + L-Cystine ⇌ NH3 + Pyruvate + Thiocysteine  (cytosol)
   KEGG R02408; MetaNetX MNXR96943

3. Cystathionine L-homocysteine-lyase (deaminating) (rxn00950_c0), EC 4.4.1.13, 4.4.1.6, 4.4.1.8
   H2O + Cystathionine → NH3 + Pyruvate + Homocysteine  (cytosol)

4. Selenocystathionine L-homocysteine-lyase (deaminating) (rxn03379_c0), EC 4.4.1.13, 4.4.1.6, 4.4.1.8
   H2O + Selenocystathionine → NH3 + Pyruvate + Selenohomocysteine  (cytosol)
   KEGG R04941; MetaNetX MNXR104316

5. S-Alkyl-L-cysteine alkylthiol-lyase (deaminating) (rxn06282_c0), EC 4.4.1.13, 4.4.1.6, 4.4.1.8
   H2O + H+ + S-Alkyl-L-cysteine → NH3 + Pyruvate + Alkyl thiol  (cytosol)
   KEGG R02953; MetaNetX MNXR107849

6. RS-CH2-CH(NH3+)COO- thiol-lyase (deaminating) (rxn06404_c0), EC 4.4.1.13, 4.4.1.6, 4.4.1.8
   H2O + H+ + S-Aryl-L-cysteine → NH3 + Pyruvate + RSH  (cytosol)
   KEGG R03528; MetaNetX MNXR108231

7. L-cystathionine L-homocysteine-lyase (deaminating; pyruvate-forming) (rxn15166_c0), EC 4.4.1.13, 4.4.1.6, 4.4.1.8
   H2O + (2R)-2-azaniumyl-4-{[(2R)-2-azaniumyl-2-carboxylatoethyl]sulfanyl}butanoate → NH3 + Pyruvate + Homocysteine  (cytosol)

Genes: NC_019729_1_3553033_3553962, NC_019729_1_5587316_5586384